One subsystem of AGORA2 Acinetobacter junii CIP 107470, a genome-scale metabolic model of Acinetobacter junii CIP 107470, version 2.01: 9 reactions and 21 genes.

1. (5-L-Glutamyl)-L-amino-acid 5-glutamyltransferase (cyclizing)
   L-gamma-Glutamyl-L-amino acid ⇌ 5-oxoprolinate + L-2-Amino acid  (cytosol)
   Genes: H2677_RS04120 [WP_004913944.1]

2. Alanyl Aminopeptidase (Cys-Gly), EC 3.4.11.1, 3.4.11.2, 3.4.11.23, 3.4.13.-, 3.4.13.18
   L-cysteinylglycine + H2O → L-cysteine + Glycine  (cytosol)
   Genes: (F953_RS07755 or WP_004911430.1 or F953_RS09465 or map [WP_004912307.1]) or F953_RS17275 or F953_RS08995 or F953_RS08100
   Rhea 28786; KEGG R00899; MetaNetX MNXR95828

3. Gamma-Glutamylcysteine Synthetase, EC 6.3.2.2
   ATP + L-cysteine + L-glutamate → ADP + gamma-L-Glutamyl-L-cysteine + H+ + phosphate  (cytosol)
   Genes: WP_004910053.1 or F953_RS06190
   Rhea 13288; KEGG R00894; MetaNetX MNXR100074

4. Glutathione Synthetase, EC 6.3.2.3
   ATP + gamma-L-Glutamyl-L-cysteine + Glycine → ADP + Reduced glutathione + H+ + phosphate  (cytosol)
   Genes: F953_RS05960
   Rhea 13560; KEGG R00497; MetaNetX MNXR100450

5. Glutathione: 15-HPETE oxidoreductase
   15(S)-HPETE(1-) + 2 Reduced glutathione ⇌ Oxidized glutathione + H2O + (15S)-15-Hydroxy-5,8,11-cis-13-trans-eicosatetraenoate  (cytosol)
   Genes: WP_004911845.1 or WP_004905532.1 or F953_RS00120 or F953_RS08560 or F953_RS05965 or WP_004909941.1

6. glutathione disulfide reductase, EC 1.8.1.7
   2 Reduced glutathione + NADP+ ⇌ Oxidized glutathione + H+ + NADPH  (cytosol)
   Genes: F953_RS15680
   MetaNetX MNXR2826

7. Glutathione Peroxidase, EC 1.11.1.9
   2 Reduced glutathione + Hydrogen peroxide → Oxidized glutathione + 2 H2O  (cytosol)
   Genes: (WP_004909941.1 or F953_RS05965 or F953_RS08560 or F953_RS00120 or WP_004911845.1 or WP_004905532.1) or (WP_004905532.1 or WP_004911845.1 or F953_RS00120 or F953_RS08560 or F953_RS05965 or WP_004909941.1)
   MetaNetX MNXR2828

8. (5-L-Glutamyl)-L-Amino-Acid 5-Glutamyltransferase (Cyclizing), EC 2.3.2.4
   gamma-L-Glutamyl-L-cysteine → 5-oxoprolinate + L-cysteine  (cytosol)
   Genes: H2677_RS04120 [WP_004913944.1]
   KEGG R02743; MetaNetX MNXR105350

9. trypanothione:hydroperoxide oxidoreductase
   N1,N8-Bis(glutathionyl)spermidine + Hydroperoxide ⇌ H2O + ROH + Trypanothione disulfide  (cytosol)
   Genes: WP_004662563.1 or WP_004914115.1 or H2677_RS04955 [WP_004913517.1]

Genes: H2677_RS04120, F953_RS07755, WP_004911430.1, F953_RS09465, map, F953_RS17275, F953_RS08995, F953_RS08100, WP_004910053.1, F953_RS06190, WP_004911845.1, WP_004905532.1, F953_RS00120, F953_RS08560, F953_RS05965, WP_004909941.1, F953_RS15680, F953_RS05960, WP_004662563.1, WP_004914115.1, H2677_RS04955

Subsystem: Glutathione metabolism